Lysosome - Streptococcus suis D9 (serotype 7)
KEGG pathway ssq04142
Organism: Streptococcus suis D9 (serotype 7) (Prokaryotes > Bacteria > Bacilli > Streptococcus)
The steps and any description are KEGG's general ones. This genome's genes are matched to them by orthology.
Class: Cellular Processes > Transport and catabolism

Lysosomes are membrane-delimited organelles in animal cells serving as the cell's main digestive compartment to which all sorts of macromolecules are delivered for degradation. They contain more than 40 hydrolases in an acidic environment (pH of about 5). After synthesis in the ER, lysosomal enzymes are decorated with mannose-6-phosphate residues, which are recognized by mannose-6-phosphate receptors in the trans-Golgi network. They are packaged into clathrin-coated vesicles and are transported to late endosomes. Substances for digestion are acquired by the lysosomes via a series of processes including endocytosis, phagocytosis, and autophagy.

Genes
  uidA (SSUD9_1327): beta-glucuronidase [K01195; EC 3.2.1.31]
  SSUD9_0794: LPXTG-motif cell wall anchor domain protein [K12373; EC 3.2.1.52]
